Cardiolipin Biosynthesis CL(i-15:0/16:0/i-18:0/i-20:0) (SMP0688434)

Organism: Rattus norvegicus
Category: Metabolite Pathway / Metabolic
Propagated by homology from SMP0236098

Description:
Cardiolipin (CL) is an important component of the inner mitochondrial membrane where it constitutes about 20% of the total lipid composition. It is essential for the optimal function of numerous enzymes that are involved in mitochondrial energy metabolism (Wikipedia). Cardiolipin biosynthesis occurs mainly in the mitochondria, but there also exists an alternative synthesis route for CDP-diacylglycerol that takes place in the endoplasmic reticulum. This second route may supplement this pathway. All membrane-localized enzymes are coloured dark green in the image. First, dihydroxyacetone phosphate (or glycerone phosphate) from glycolysis is used by the cytosolic enzyme glycerol-3-phosphate dehydrogenase [NAD(+)] to synthesize sn-glycerol 3-phosphate. Second, the mitochondrial outer membrane enzyme glycerol-3-phosphate acyltransferase esterifies an acyl-group to the sn-1 position of sn-glycerol 3-phosphate to form 1-acyl-sn-glycerol 3-phosphate (lysophosphatidic acid or LPA). Third, the enzyme 1-acyl-sn-glycerol-3-phosphate acyltransferase converts LPA into phosphatidic acid (PA or 1,2-diacyl-sn-glycerol 3-phosphate) by esterifying an acyl-group to the sn-2 position of the glycerol backbone. PA is then transferred to the inner mitochondrial membrane to continue cardiolipin synthesis. Fourth, magnesium-dependent phosphatidate cytidylyltransferase catalyzes the conversion of PA into CDP-diacylglycerol. Fifth, CDP-diacylglycerol--glycerol-3-phosphate 3-phosphatidyltransferase synthesizes phosphatidylglycerophosphate (PGP). Sixth, phosphatidylglycerophosphatase and protein-tyrosine phosphatase dephosphorylates PGP to form phosphatidylglycerol (PG). Last, cardiolipin synthase catalyzes the synthesis of cardiolipin by transferring a phosphatidyl group from a second CDP-diacylglycerol to PG. It requires a divalent metal cation cofactor.

References:
PMID 15057822, PMID 22673903, PMID 15489334, PMID 15632090